One subsystem of Path2Models BMID000000140648, a genome-scale metabolic model of Rickettsia amblyommii (strain GAT-30V): 10 reactions and 8 genes.
The model assigns no subsystems; reactions are grouped by the KEGG pathway of their KEGG reaction, so a group may be only a fragment of its pathway. Arrows are two-way because the pipeline did not curate directions.

1. ATP:L-aspartate 4-phosphotransferase, EC 2.7.2.4
   ATP + L-aspartate(1-) ⇌ 4-phosphonato-L-aspartic acid(2-) + ADP  (intracellular)
   Genes: MCE_07400

2. L-Aspartate-4-semialdehyde:NADP+ oxidoreductase (phosphorylating), EC 1.2.1.11
   H(+) + 4-phosphonato-L-aspartic acid(2-) + NADPH ⇌ L-aspartate 4-semialdehyde + NADP(+) + phosphate  (intracellular)
   Genes: MCE_02960

3. L-threonine ammonia-lyase (2-oxobutanoate-forming), EC 4.3.1.19
   NH4(+) + 2-oxobutanoate ⇌ L-threonine zwitterion  (intracellular)
   Genes: MCE_04060

4. dihydrolipoylprotein:NAD+ oxidoreductase, EC 1.8.1.4
   H(+) + NADH(2-) + lipoylprotein ⇌ dihydrolipoylprotein + NAD(+)  (intracellular)
   Genes: MCE_05475 or MCE_07795

5. S-aminomethyldihydrolipoylprotein:(6S)-tetrahydrofolate aminomethyltransferase (ammonia-forming), EC 2.1.2.10
   NH4(+) + dihydrolipoylprotein + (6R)-5,10-methylenetetrahydrofolate ⇌ (6S)-5,6,7,8-tetrahydrofolate + S(8)-aminomethyldihydrolipoylprotein  (intracellular)
   Genes: MCE_07325

6. 5,10-Methylenetetrahydrofolate:glycine hydroxymethyltransferase, EC 2.1.2.1
   (6R)-5,10-methylenetetrahydrofolate + H2O + glycine ⇌ L-serine + (6S)-5,6,7,8-tetrahydrofolate  (intracellular)
   Genes: MCE_07325

7. L-serine ammonia-lyase, EC 4.2.1.13, 4.3.1.15, 4.3.1.17, 4.3.1.19
   NH4(+) + pyruvate ⇌ L-serine  (intracellular)
   Genes: MCE_04060

8. CDP-diacylglycerol:L-serine 3-phosphatidyltransferase, EC 2.7.8.8
   H(+) + CMP + 3-sn-phosphatidyl-L-serine ⇌ a CDP-diacylglycerol + L-serine  (intracellular)
   Genes: MCE_02315

9. L-Serine:glyoxylate aminotransferase, EC 2.6.1.45
   L-serine + glyoxylate ⇌ glycine + 3-hydroxypyruvate  (intracellular)
   Genes: MCE_07325

10. succinyl-CoA:glycine C-succinyltransferase (decarboxylating), EC 2.3.1.37
   H(+) + glycine + succinyl-CoA(5-) ⇌ CoA + CO(2) + 5-aminolevulinate  (intracellular)
   Genes: MCE_00095

Genes: MCE_07400, MCE_07325, MCE_04060, MCE_02960, MCE_00095, MCE_05475, MCE_07795, MCE_02315

Subsystem: Glycine, serine and threonine metabolism